iCV785 (rpazuki/Organisms-Of-Interest), a genome-scale metabolic model of an organism or community that the file does not name: subsystems with one or two reactions (part 2 of 2)

lanosterol biosynthesis
- (S)-2,3-epoxysqualene => lanosterol in the cytosol. LANOSTEROL-SYNTHASE-RXN (EC 5.4.99.7), encoded by Rhimi1_1_251292.

formaldehyde oxidation II (glutathione-dependent)
- S-formylglutathione + H2O => formate + glutathione + H+ in the cytosol. S-FORMYLGLUTATHIONE-HYDROLASE-RXN (EC 3.1.2.12), encoded by Rhimi1_1_203957.
- S-hydroxymethylglutathione <=> formaldehyde + glutathione in the cytosol. RXN-2961 (EC 4.4.1.22), spontaneous (no gene).

1CMET2-PWY,PWY-3841,FOLSYN-PWY
- 7,8-dihydropteroate + ATP + L-glutamate => ADP + 7,8-dihydrofolate + phosphate in the cytosol. DIHYDROFOLATESYNTH-RXN (EC 6.3.2.12), encoded by Rhimi1_1_240365.
- 7,8-dihydrofolate + NADPH => NADP+ + tetrahydrofolate in the cytosol. DIHYDROFOLATEREDUCT-RXN (EC 1.5.1.3), encoded by Rhimi1_1_200966 or Rhimi1_1_294391.

N-acetylglucosamine degradation I
- N-acetyl-D-glucosamine-6-phosphate + H2O => acetate + D-glucosamine-6-phosphate in the cytosol. NAG6PDEACET-RXN (EC 3.5.1.25), encoded by Rhimi1_1_245140.
- D-glucosamine-6-phosphate + H2O => ammonia + D-fructose-6-phosphate + H+ in the cytosol. GLUCOSAMINE-6-P-DEAMIN-RXN (EC 3.5.99.6), encoded by Rhimi1_1_50582 and Rhimi1_1_125278 and Rhimi1_1_268289 and Rhimi1_1_125270.

ALANINE-DEG3-PWY,ALANINE-SYN2-PWY,ALACAT2-PWY
- 2-oxoglutarate + L-alanine <=> L-glutamate + pyruvate in the cytosol. ALANINE-AMINOTRANSFERASE-RXN (EC 2.6.1.2), encoded by (Rhimi1_1_287569 and Rhimi1_1_219665) or Rhimi1_1_285828.

PWY-5497,SERDEG-PWY
- L-serine => ammonia + H+ + pyruvate in the cytosol. 4.3.1.17-RXN, encoded by Rhimi1_1_285810 or Rhimi1_1_195741.

ARGSPECAT-PWY,BSUBPOLYAMSYN-PWY
- H+ + S-adenosyl-L-methionine => CO2 + S-adenosyl-L-methioninamine in the cytosol. SAMDECARB-RXN (EC 4.1.1.50), encoded by Rhimi1_1_195443.

D-serine metabolism
- L-serine => D-serine in the cytosol. 5.1.1.18-RXN, encoded by Rhimi1_1_203891.
- D-serine => ammonia + H+ + pyruvate in the cytosol. DSERDEAM-RXN (EC 4.3.1.18), encoded by Rhimi1_1_233278 or Rhimi1_1_234977.

L-phenylalanine biosynthesis I
- prephenate + H+ => CO2 + phenylpyruvate + H2O in the cytosol. PREPHENATEDEHYDRAT-RXN (EC 4.2.1.51), encoded by Rhimi1_1_241199.

superpathway of tetrahydrofolate biosynthesis and salvage
- 6-hydroxymethyl-dihydropterin diphosphate + p-aminobenzoate => 7,8-dihydropteroate + diphosphate in the cytosol. H2PTEROATESYNTH-RXN (EC 2.5.1.15), encoded by Rhimi1_1_266232.

siroheme biosynthesis
- S-adenosyl-L-methionine + uroporphyrinogen-III => S-adenosyl-L-homocysteine + precorrin-1 + H+ in the cytosol. UROPORIIIMETHYLTRANSA-RXN (EC 2.1.1.107), encoded by Rhimi1_1_285132 or Rhimi1_1_198486.
- precorrin-1 + S-adenosyl-L-methionine => S-adenosyl-L-homocysteine + precorrin-2 in the cytosol. RXN-8675 (EC 2.1.1.107), encoded by Rhimi1_1_285132 or Rhimi1_1_198486.

PWY-5516-1
- NADH + H+ + alpha-D-xylose => NAD+ + xylitol in the cytosol. RXN2T-10 (EC 1.1.1.21), encoded by Rhimi1_1_248410.

pyruvate fermentation to acetate VIII
- acetaldehyde + NADP+ + H2O => acetate + NADPH + 2 H+ in the cytosol. RXN0-3962 (EC 1.2.1.4), encoded by Rhimi1_1_229942.

gluconeogenesis I
- (S)-malate + NADP+ => CO2 + NADPH + pyruvate in the cytosol. MALIC-NADP-RXN (EC 1.1.1.40), encoded by Rhimi1_1_276011 and Rhimi1_1_251658 and Rhimi1_1_276253.
- (S)-malate + NAD+ => CO2 + NADH + pyruvate in the cytosol. MALIC-NAD-RXN (EC 1.1.1.38), encoded by Rhimi1_1_232967 and Rhimi1_1_181822.

PWY-6535,GLUDEG-I-PWY
- NAD+ + succinate semialdehyde + H2O => NADH + 2 H+ + succinate in the cytosol. SUCCINATE-SEMIALDEHYDE-DEHYDROGENASE-RXN (EC 1.2.1.24), encoded by Rhimi1_1_287329.

PWY2T-24,PWY-801
- O-acetyl-L-homoserine + L-cysteine => acetate + L-cystathionine + H+ in the cytosol. RXN-721, encoded by Rhimi1_1_254433.
- L-cystathionine + H2O => ammonia + L-homocysteine + H+ + pyruvate in the cytosol. CYSTATHIONINE-BETA-LYASE-RXN (EC 4.4.1.8), encoded by Rhimi1_1_198073.

PWY-5516,PWY-5516-1
- NADPH + H+ + alpha-D-xylose => NADP+ + xylitol in the cytosol. RXN-8773 (EC 1.1.1.307), encoded by Rhimi1_1_248410.

FOLSYN-PWY,PWY-6543
- 4-amino-4-deoxychorismate => p-aminobenzoate + H+ + pyruvate in the cytosol. ADCLY-RXN (EC 4.1.3.38), encoded by Rhimi1_1_208499.

PWY-6543,FOLSYN-PWY
- chorismate + L-glutamine => 4-amino-4-deoxychorismate + L-glutamate in the cytosol. PABASYN-RXN (EC 2.6.1.85), encoded by Rhimi1_1_247541.

2-methylcitrate cycle I
- cis-2-methylaconitate + H2O => (2R,3S)-2-methylisocitrate in the cytosol. 4.2.1.99-RXN, encoded by Rhimi1_1_242442.
- ATP + CoA + propionate => AMP + diphosphate + propanoyl-CoA in the cytosol. PROPIONATE--COA-LIGASE-RXN (EC 6.2.1.17), encoded by Rhimi1_1_210794.

HOMOCYSDEGR-PWY,PWY-801
- L-cystathionine + H2O => 2-oxobutanoate + ammonia + L-cysteine + H+ in the cytosol. CYSTAGLY-RXN (EC 4.4.1.1), encoded by Rhimi1_1_250970.

GLUCOSE1PMETAB-PWY,ANAEROFRUCAT-PWY,PWY2T-9,PWY0-1182,PWY-5661,GLYCOCAT-PWY
- ATP + beta-D-glucose => ADP + beta-D-glucose-6-phosphate + H+ in the cytosol. GLUCOKIN-RXN (EC 2.7.1.2), encoded by Rhimi1_1_260338.

GLUCONEO-PWY,FERMENTATION-PWY
- oxaloacetate + H+ + phosphate <=> CO2 + phosphoenolpyruvate + H2O in the cytosol. PEPCARBOX-RXN (EC 4.1.1.31), encoded by Rhimi1_1_227424.

L-asparagine degradation I
- L-asparagine + H2O => ammonia + L-aspartate + H+ in the cytosol. ASPARAGHYD-RXN (EC 3.5.1.1), encoded by Rhimi1_1_273950.

PHESYN,PWY-5079
- L-glutamate + phenylpyruvate <=> 2-oxoglutarate + L-phenylalanine in the cytosol. PHEAMINOTRANS-RXN (EC 2.6.1.57), encoded by Rhimi1_1_270734 and Rhimi1_1_235596.

glycerol and glycerophosphodiester degradation
- sn-glycerol-3-phosphate + ubiquinone-8 => ubiquinol-8 + dihydroxyacetone phosphate in the cytosol. GLYC3PDEHYDROG-RXN (EC 1.1.5.3), encoded by Rhimi1_1_207995.

xylitol degradation
- NAD+ + xylitol => D-xylulose + NADH + H+ in the cytosol. D-XYLULOSE-REDUCTASE-RXN (EC 1.1.1.9), encoded by Rhimi1_1_239828.

octaprenyl diphosphate biosynthesis
- 5 isopentenyl diphosphate + (2E,6E)-farnesyl diphosphate => all-trans-octaprenyl diphosphate + 5 diphosphate in the cytosol. RXN-8992 (EC 2.5.1.-), encoded by Rhimi1_1_297122.

beta-alanine biosynthesis IV
- oxygen + spermine + H2O => 3-aminopropanal + hydrogen peroxide + spermidine in the cytosol. RXN-9015 (EC 1.5.3.16), encoded by Rhimi1_1_202594.

PWY-5970-1,PWY-5972
- stearoyl-CoA + H2O => CoA + H+ + stearate in the cytosol. RXN-9624 (EC 3.1.2.2), encoded by Rhimi1_1_279310 and Rhimi1_1_232380.

oleate biosynthesis II (animals and fungi)
- oleoyl-CoA + H2O => CoA + oleate + H+ in the cytosol. RXN-9666 (EC 3.1.2.-), encoded by Rhimi1_1_279310 and Rhimi1_1_232380.

beta-carotene biosynthesis
- all-trans-lycopene => gamma-carotene in the cytosol. RXN1F-150 (EC 5.5.1.-), encoded by Rhimi1_1_97000.
- gamma-carotene => beta-carotene in the cytosol. RXN1F-151 (EC 5.5.1.-), encoded by Rhimi1_1_97000.

L-tryptophan degradation VIII (to tryptophol)
- indole-3-pyruvate + H+ => CO2 + indole acetaldehyde in the cytosol. 4.1.1.74-RXN, encoded by Rhimi1_1_218849.

L-cysteine degradation II
- L-cysteine + H2O => ammonia + hydrogen sulfide + H+ + pyruvate in the cytosol. LCYSDESULF-RXN (EC 4.4.1.1), encoded by Rhimi1_1_250970.

PWY-621-1
- ATP + beta-D-fructofuranose => ADP + D-fructose-6-phosphate + H+ in the cytosol. FRUCTOKINASE-RXN (EC 2.7.1.4), encoded by Rhimi1_1_201344 and Rhimi1_1_218792 and Rhimi1_1_280926.

phosphatidylcholine biosynthesis I
- ATP + choline => ADP + phosphoryl-choline + H+ in the cytosol. CHOLINE-KINASE-RXN (EC 2.7.1.32), encoded by Rhimi1_1_244281 and Rhimi1_1_267095.

sulfite oxidation IV
- oxygen + sulfite + H2O => hydrogen peroxide + sulfate in the cytosol. SULFITE-OXIDASE-RXN (EC 1.8.3.1), encoded by Rhimi1_1_238417.

spermine biosynthesis
- S-adenosyl-L-methioninamine + spermidine => S-methyl-5'-thioadenosine + H+ + spermine in the cytosol. SPERMINE-SYNTHASE-RXN (EC 2.5.1.22), no gene assigned.

TYRSYN-1
- NAD+ + prephenate => CO2 + NADH + 4-hydroxyphenylpyruvate in the cytosol. PREPHENATEDEHYDROG-RXN (EC 1.3.1.12), encoded by Rhimi1_1_141316.

L-threonine degradation IV
- L-threonine => acetaldehyde + glycine in the cytosol. THREONINE-ALDOLASE-RXN (EC 4.1.2.5), encoded by Rhimi1_1_290447 and Rhimi1_1_211606 and Rhimi1_1_281824.

PWY-3385,PWY4FS-6
- ATP + ethanolamine => ADP + phosphoryl-ethanolamine + H+ in the cytosol. ETHANOLAMINE-KINASE-RXN (EC 2.7.1.82), encoded by Rhimi1_1_304559.

4-aminobutanoate degradation II
- NADP+ + succinate semialdehyde + H2O => NADPH + 2 H+ + succinate in the cytosol. SUCCSEMIALDDEHYDROG-RXN (EC 1.2.1.-), encoded by Rhimi1_1_287329.

hexaprenyl diphosphate biosynthesis
- 3 isopentenyl diphosphate + (2E,6E)-farnesyl diphosphate => all-trans-hexaprenyl diphosphate + 3 diphosphate in the cytosol. TRANS-PENTAPRENYLTRANSFERASE-RXN (EC 2.5.1.83), encoded by Rhimi1_1_297122.

nonaprenyl diphosphate biosynthesis I
- 7 isopentenyl diphosphate + geranyl diphosphate => 7 diphosphate + all-trans-nonaprenyl diphosphate in the cytosol. TRANS-OCTAPRENYLTRANSTRANSFERASE-RXN (EC 2.5.1.-), encoded by Rhimi1_1_297122.

GLUCONEO-PWY,FERMENTATION-PWY,PWY-5690,MALATE-ASPARTATE-SHUTTLE-PWY,GLYOXYLATE-BYPASS
- (S)-malate + NAD+ <=> NADH + oxaloacetate + H+ in the mitochondrion. MALATE-DEH-RXN (EC 1.1.1.37), encoded by Rhimi1_1_132655.
- (S)-malate + NAD+ <=> NADH + oxaloacetate + H+ in the Golgi apparatus. MALATE-DEH-RXN (EC 1.1.1.37), encoded by Rhimi1_1_196779.

PWY-561,FERMENTATION-PWY,PWY-5690
- (S)-malate <=> fumarate + H2O in the mitochondrion. FUMHYDR-RXN (EC 4.2.1.2), encoded by Rhimi1_1_237226.

PWY2T-27
- behenyl CoA + malonyl-CoA + NADPH + 4 H+ => CO2 + CoA + lignoceroyl-coa + NADP+ + H2O in the cytosol. RXN2T-61 (EC 2.3.1.119), encoded by Rhimi1_1_209189.
- lignoceroyl-coa + H2O => CoA + H+ + lignocerate in the cytosol. RXN2T-64 (EC 3.1.2.2), encoded by Rhimi1_1_279310 and Rhimi1_1_232380.

PWY2T-1450,PWY2T-15
- CoA + NAD+ + pyruvate => acetyl-CoA + CO2 + NADH in the mitochondrion. PYRUVDEH-RXN (EC 1.2.1.-), encoded by Rhimi1_1_294105 and Rhimi1_1_247839 and Rhimi1_1_230196 and Rhimi1_1_289976.

superpathway of glyoxylate cycle and fatty acid degradation
- (S)-malate + NAD+ => NADH + oxaloacetate + H+ in the cytosol. MAL-DEH-GLYOX-RXN (EC 1.1.1.37), no gene assigned.

ribose phosphorylation
- beta-D-ribopyranose => beta-D-ribofuranose in the cytosol. RXN0-5304 (EC 5.4.99.-), no gene assigned.

PROSYN-PWY,ARG-PRO-PWY
- L-glutamate gamma-semialdehyde <=> (S)-1-pyrroline-5-carboxylate + H+ + H2O in the cytosol. SPONTPRO-RXN, spontaneous (no gene).

PWY2T-21,PWY2T-2574,PWY2T-15,PWY2T-14
- NADPH + NAD+ => NADH + NADP+ in the cytosol. PYRNUTRANSHYDROGEN-RXN (EC 1.6.1.1), no gene assigned.

PWY-5283,LYSINE-DEG1-PWY,LYSINE-AMINOAD-PWY
- 2-oxoglutarate + 2-aminoadipate <=> 2-oxoadipate + L-glutamate in the cytosol. 2-AMINOADIPATE-AMINOTRANSFERASE-RXN (EC 2.6.1.39), no gene assigned.

PWY-621-1,GLUCOSE1PMETAB-PWY,PWY-5941-1,PWY-5661
- alpha-D-glucose 6-phosphate <=> beta-D-glucose-6-phosphate in the cytosol. GLUCOSE-6-PHOSPHATE-1-EPIMERASE-RXN (EC 5.1.3.15), spontaneous (no gene).

folate transformations II
- 5,10-methenyltetrahydrofolate + H2O => 5-formyl-tetrahydrofolate + 3 H+ in the cytosol. RXN-6321, no gene assigned.

purine nucleobases degradation I (anaerobic)
- purine + H2O => hypoxanthine + 2 H+ in the cytosol. RXN-8755, no gene assigned.
- glycine + phosphate + a reduced thioredoxin => acetylphosphate + ammonia + an oxidized thioredoxin + H2O in the cytosol. RXN-7566 (EC 1.21.4.2), no gene assigned.

P164-PWY,SALVADEHYPOX-PWY
- hypoxanthine + H2O => 2 H+ + xanthine in the cytosol. RXN0-902, no gene assigned.

folate transformations I
- 5,10-methylene-THF + 2 a reduced ferredoxin => 5-methyl-tetrahydrofolate + 2 an oxidized ferredoxin + 2 H+ in the cytosol. RXN-5061 (EC 1.5.7.1), no gene assigned.
- 5,10-methylene-THF + NAD+ => 5,10-methenyltetrahydrofolate + NADH in the cytosol. 1.5.1.15-RXN, no gene assigned.

L-lysine degradation VI
- 2-oxoglutarate + L-lysine => 2-aminoadipate-6-semialdehyde + L-glutamate + H+ in the cytosol. L-LYSINE-AMINOTRANSFERASE-RXN (EC 2.6.1.36), no gene assigned.

protocatechuate degradation II (ortho-cleavage pathway)
- protocatechuate + oxygen => 3-carboxy-cis,cis-muconate + 2 H+ in the cytosol. PROTOCATECHUATE-34-DIOXYGENASE-RXN (EC 1.13.11.3), no gene assigned.

PWY-6227
- adenine [extracellular space] + H+ [extracellular space] => adenine [cytosol] + H+ [cytosol]. TRANS-RXN-198, no gene assigned.
- cytosine [extracellular space] + H+ [extracellular space] => cytosine [cytosol] + H+ [cytosol]. TRANS-RXN-199, no gene assigned.

NAD salvage pathway IV (from nicotinamide riboside)
- ATP + nicotinamide mononucleotide + H+ => NAD+ + diphosphate in the cytosol. 2.7.7.1-RXN, encoded by (Rhimi1_1_56024 and Rhimi1_1_231585) or Rhimi1_1_249547.

PWY-3561,PWY3O-450
- CTP + phosphoryl-choline + H+ => CDP-choline + diphosphate in the cytosol. 2.7.7.15-RXN, encoded by Rhimi1_1_268889 and Rhimi1_1_243051.

PWY-2201,PWY-3841
- 5-formyl-tetrahydrofolate + ATP + 2 H+ <=> 5,10-methenyltetrahydrofolate + ADP + phosphate in the cytosol. 5-FORMYL-THF-CYCLO-LIGASE-RXN (EC 6.3.3.2), encoded by Rhimi1_1_233590.

GLYCOLYSIS-1,GLUCONEO-PWY,PWY-5484
- fructose-1,6-bisphosphate + H2O => D-fructose-6-phosphate + phosphate in the cytosol. F16BDEPHOS-RXN (EC 3.1.3.11), encoded by Rhimi1_1_218074.

trehalose biosynthesis I
- trehalose 6-phosphate + H2O => phosphate + trehalose in the cytosol. TREHALOSEPHOSPHA-RXN (EC 3.1.3.12), encoded by (Rhimi1_1_23412 and Rhimi1_1_199136 and Rhimi1_1_207982) or Rhimi1_1_307505.

L-tryptophan degradation to 2-amino-3-carboxymuconate semialdehyde
- oxygen + 2 H+ + L-tryptophan => N-formylkynurenine in the cytosol. TRYPTOPHAN-23-DIOXYGENASE-RXN (EC 1.13.11.11), encoded by Rhimi1_1_245767.

PWY3O-4108-1,TYRSYN-1
- L-glutamate + 4-hydroxyphenylpyruvate => 2-oxoglutarate + L-tyrosine in the cytosol. TYRAMINOTRANS-RXN (EC 2.6.1.57), no gene assigned.

TYRFUMCAT-PWY,PWY-5886
- 2-oxoglutarate + L-tyrosine => L-glutamate + 4-hydroxyphenylpyruvate in the cytosol. TYROSINE-AMINOTRANSFERASE-RXN (EC 2.6.1.5), encoded by Rhimi1_1_270734 and Rhimi1_1_235596.

1CMET2-PWY,PWY-2201,PWY-3841,PWY-5497,P164-PWY,PWY-1722,PWY-2161
- ATP + formate + 2 H+ + tetrahydrofolate <=> 10-formyl-tetrahydrofolate + ADP + phosphate in the cytosol. FORMATETHFLIG-RXN (EC 6.3.4.3), encoded by Rhimi1_1_215260.

PWY-5986
- ammonium [extracellular space] => ammonium [cytosol]. RXN-9615, encoded by Rhimi1_1_286154.
- ammonium [cytosol] <=> ammonium [mitochondrion]. RXN-9615, encoded by Rhimi1_1_286154.

PWY2T-7
- beta-D-glucose [extracellular space] + H+ [extracellular space] => beta-D-glucose [cytosol] + H+ [cytosol]. RXN2T-7, encoded by Rhimi1_1_186437 or Rhimi1_1_306439 or Rhimi1_1_288723.

formate assimilation into 5,10-methylenetetrahydrofolate
- formaldehyde + 2 H+ + tetrahydrofolate => 5,10-methylene-THF + H2O in the cytosol. RXN-2881, spontaneous (no gene).

glyoxylate cycle
- D-threo-isocitrate => glyoxylate + succinate in the Golgi apparatus. ISOCIT-CLEAV-RXN (EC 4.1.3.1), encoded by Rhimi1_1_197836 and Rhimi1_1_224358.
- acetyl-CoA + glyoxylate + H2O => CoA + (S)-malate + H+ in the Golgi apparatus. MALSYN-RXN (EC 2.3.3.9), encoded by Rhimi1_1_208189 or Rhimi1_1_73366.

PWY2T-24
- 5-methyl-tetrahydrofolate + 2 ATP + 2 L-glutamate => 2 ADP + 5-methyltetrahydropteroyltri-L-glutamate + 2 phosphate in the cytosol. RXN2T-72 (EC 6.3.2.17), encoded by Rhimi1_1_197661.
- L-cystathionine + H2O => L-cysteine + L-homoserine in the cytosol. CYSTATHIONASE-RXN, no gene assigned.

PWY-2161B-1
- tetrahydropteroyltri-L-glutamate + 2 H2O => 2 L-glutamate + 4 H+ + tetrahydrofolate in the cytosol. RXN2T-74 (EC 3.4.19.9), no gene assigned.

cyanate degradation
- bicarbonate + H+ => CO2 + H2O in the cytosol. RXN0-5224 (EC 4.2.1.1), encoded by Rhimi1_1_209047.
- CO2 + H2O <=> bicarbonate + H+ in the mitochondrion. RXN0-5224 (EC 4.2.1.1), encoded by Rhimi1_1_209047.

glutathione-glutaredoxin redox reactions
- 2 glutathione + an oxidized glutaredoxin => glutathione disulfide + a reduced glutaredoxin in the cytosol. PRODISULFREDUCT-A-RXN (EC 1.8.4.2), spontaneous (no gene).
- NADPH + glutathione disulfide + H+ => 2 glutathione + NADP+ in the cytosol. GLUTATHIONE-REDUCT-NADPH-RXN (EC 1.8.1.7), encoded by Rhimi1_1_207200 or Rhimi1_1_236325.

L-arabinose degradation II
- L-arabitol + NAD+ => L-xylulose + NADH + H+ in the cytosol. L-ARABINITOL-4-DEHYDROGENASE-RXN (EC 1.1.1.12), encoded by Rhimi1_1_286260.
- L-xylulose + NADPH + H+ => NADP+ + xylitol in the cytosol. L-XYLULOSE-REDUCTASE-RXN (EC 1.1.1.10), encoded by Rhimi1_1_218426.

D-sorbitol degradation I
- NAD+ + D-sorbitol => D-fructose + NADH + H+ in the cytosol. RXN-7644 (EC 1.1.1.14), encoded by Rhimi1_1_239828 or Rhimi1_1_286260.

lactose degradation III
- lactose + H2O => beta-D-galactose + beta-D-glucose in the extracellular space. BETAGALACTOSID-RXN (EC 3.2.1.23), encoded by Rhimi1_1_232340 or Rhimi1_1_232340.

melibiose degradation
- melibiose + H2O => beta-D-galactose + beta-D-glucose in the extracellular space. ALPHAGALACTOSID-RXN (EC 3.2.1.22), encoded by Rhimi1_1_289338.

glycogen degradation I
- maltose + maltotriose => beta-D-glucose + maltotetraose in the extracellular space. AMYLOMALT-RXN (EC 2.4.1.25), encoded by Rhimi1_1_285356.

PWY2T-42,PWY-6788,PWY2T-7
- cellobiose + H2O => 2 beta-D-glucose in the extracellular space. RXN-10773, encoded by Rhimi1_1_273453 and Rhimi1_1_309866 and Rhimi1_1_262057 and Rhimi1_1_288453.
- cellulose + H2O => a cellodextrin in the extracellular space. RXN-2043 (EC 3.2.1.4), encoded by Rhimi1_1_201293 or Rhimi1_1_261684 or Rhimi1_1_261685 or (Rhimi1_1_306587 and Rhimi1_1_313554 and Rhimi1_1_309318 and Rhimi1_1_263920).

SO4ASSIM-PWY-1
- 2 glutathione + thiosulfate => hydrogen sulfide + glutathione disulfide + H+ + sulfite in the cytosol. THIOSULFATE--THIOL-SULFURTRANSFERASE-RXN (EC 2.8.1.3), encoded by Rhimi1_1_282550.

PWY2T-21,PWY-3781,PWY2T-2574,PWY2T-15,PWY2T-14,PWY-4302
- NADH [mitochondrion] + 5 H+ [mitochondrion] + ubiquinone-9 [cytosol] => ubiquinol-9 [cytosol] + NAD+ [mitochondrion] + 4 H+ [cytosol]. NADH-DEHYDROG-A-RXN (EC 7.1.1.2), encoded by Rhimi1_1_287471 and Rhimi1_1_239636 and Rhimi1_1_232927 and Rhimi1_1_208411 and Rhimi1_1_287107 and Rhimi1_1_289397 and Rhimi1_1_202094 and Rhimi1_1_287754 and Rhimi1_1_305492 and Rhimi1_1_261792 and Rhimi1_1_239234 and Rhimi1_1_287189 and Rhimi1_1_242617 and Rhimi1_1_221309 and Rhimi1_1_202441 and Rhimi1_1_233258 and Rhimi1_1_311670 and Rhimi1_1_198603 and Rhimi1_1_247307 and Rhimi1_1_224735 and Rhimi1_1_234122 and Rhimi1_1_87369 and Rhimi1_1_236031 and Rhimi1_1_212904 and Rhimi1_1_220457 and Rhimi1_1_240579.

PWY2T-21,PWY-3781,PWY2T-2574,PWY2T-15,PWY2T-14
- ubiquinol-9 [cytosol] + 2 an oxidized cytochrome c [cytosol] + 2 H+ [mitochondrion] => 2 a reduced cytochrome c [cytosol] + 4 H+ [cytosol] + ubiquinone-9 [cytosol]. 1.10.2.2-RXN, encoded by Rhimi1_1_285295 and Rhimi1_1_234550 and Rhimi1_1_239973 and Rhimi1_1_199844 and Rhimi1_1_278315.
- 4 a reduced cytochrome c [cytosol] + oxygen [mitochondrion] + 8 H+ [mitochondrion] => 4 an oxidized cytochrome c [cytosol] + 4 H+ [cytosol] + 2 H2O [mitochondrion]. CYTOCHROME-C-OXIDASE-RXN (EC 1.9.3.1), encoded by Rhimi1_1_108908 and Rhimi1_1_285628 and Rhimi1_1_228584 and Rhimi1_1_234163 and Rhimi1_1_209463 and Rhimi1_1_197307.

PWY2T-42
- a cellodextrin [extracellular space] => a cellodextrin [cytosol]. RXN2T-541, no gene assigned.

PWY2T-2574,PWY2T-15,PWY2T-14
- ADP [mitochondrion] + 4 H+ [cytosol] + phosphate [mitochondrion] <=> ATP [mitochondrion] + 3 H+ [mitochondrion] + H2O [mitochondrion]. ATPSYN-RXN (EC 3.6.3.14), encoded by Rhimi1_1_234495 and Rhimi1_1_241312 and Rhimi1_1_73137 and Rhimi1_1_133568 and Rhimi1_1_9273 and Rhimi1_1_247806 and Rhimi1_1_237821 and Rhimi1_1_237259 and Rhimi1_1_124625 and Rhimi1_1_198032 and Rhimi1_1_206682 and Rhimi1_1_89067 and Rhimi1_1_198913 and Rhimi1_1_272140 and Rhimi1_1_300875 and Rhimi1_1_129857 and Rhimi1_1_241894 and Rhimi1_1_215348 and Rhimi1_1_198950 and Rhimi1_1_136009 and Rhimi1_1_67257 and Rhimi1_1_196196 and Rhimi1_1_240887 and Rhimi1_1_295514 and Rhimi1_1_109724 and Rhimi1_1_233988 and (Rhimi1_1_113643 or Rhimi1_1_233875) and (Rhimi1_1_196188 or Rhimi1_1_197697).